Organism: Saccharomyces cerevisiae S288C
Source: YMDB

## Proteins
Probable 1-acyl-sn-glycerol-3-phosphate acyltransferase (SLC1, YDL052C, P33333); Glycerol-3-phosphate O-acyltransferase 1 (GPT1, YBL011W, P32784); Glycerol-3-phosphate O-acyltransferase 2 (GPT2, YKR067W, P36148); Lysophospholipid acyltransferase (ALE1, YOR175C, Q08548); CDP-diacylglycerol--glycerol-3-phosphate 3-phosphatidyltransferase (PGS1, YCL004W, P25578); Phosphatidate cytidylyltransferase (CDS1, YBR029C, P38221); Cardiolipin synthase (CRD1, YDL142C, Q07560); Lipase 5 (TGL5, YOR081C, Q12043); Lipase 4 (TGL4, YKR089C, P36165); Phosphatidylglycerophosphatase GEP4, mitochondrial (GEP4, YHR100C, P38812); Taz1p (N1NWI7); Cld1p (N1P9W4); Mitochondrial distribution and morphology protein 35 (MDM35, YKL053C-A, O60200); Mitochondrial distribution and morphology protein 10 (MDM10, YAL010C, P18409); Maintenance of mitochondrial morphology protein 1 (MMM1, YLL006W, P41800); Mitochondrial distribution and morphology protein 34 (MDM34, YGL219C, P53083); Phosphatidate cytidylyltransferase, mitochondrial (TAM41, YGR046W, P53230); Protein UPS1, mitochondrial (UPS1, YLR193C, Q05776); Lysophosphatidic acid:oleoyl-CoA acyltransferase 1 (LOA1, YPR139C, Q06508); Mitochondrial distribution and morphology protein 12 (MDM12, YOL009C, Q92328)

## Metabolites
Coenzyme A; Glycerol 3-phosphate; Pyrophosphate; LPA(16:0/0:0); Cytidine triphosphate; Palmityl-CoA; Dihydroxyacetone phosphate; Cytidine monophosphate; NADPH; NADP; hexadec-2-enoyl-CoA; palmitoyl-CoA; hydron; water; phosphate; PA(16:0/16:1(9Z)); CL(14:1(11Z)/16:1(9Z)/20:1(11Z)/20:1(13Z)); 1-MLCL(0:0/16:0/16:0/16:0); 2-MLCL(16:0/16:0/16:0/0:0); CDP-DG(14:1(11Z)/16:1(9Z)); CDP-DG(20:1(11Z)/20:1(13Z)); PA(14:1(11Z)/16:1(9Z)); PGP(14:1(11Z)/16:1(9Z)); PG(14:1(11Z)/16:1(9Z)); Glycerone phosphate

## Reactions of these enzymes among the pathway's metabolites
1. PA(14:1(11Z)/16:1(9Z)) + Hydrogen Ion + Cytidine triphosphate => Pyrophosphate + CDP-DG(14:1(11Z)/16:1(9Z)); enzyme: Phosphatidate cytidylyltransferase (CDS1), Phosphatidate cytidylyltransferase, mitochondrial (TAM41)
2. CDP-DG(14:1(11Z)/16:1(9Z)) + Glycerol 3-phosphate => PGP(14:1(11Z)/16:1(9Z)) + Hydrogen Ion + Cytidine monophosphate; enzyme: CDP-diacylglycerol--glycerol-3-phosphate 3-phosphatidyltransferase (PGS1)
3. PGP(14:1(11Z)/16:1(9Z)) + Water => Phosphate + PG(14:1(11Z)/16:1(9Z)); enzyme: Phosphatidylglycerophosphatase GEP4, mitochondrial (GEP4)
4. PG(14:1(11Z)/16:1(9Z)) + CDP-DG(20:1(11Z)/20:1(13Z)) => Cytidine monophosphate + Hydrogen Ion + CL(14:1(11Z)/16:1(9Z)/20:1(11Z)/20:1(13Z)); enzyme: Cardiolipin synthase (CRD1)
5. CL(14:1(11Z)/16:1(9Z)/20:1(11Z)/20:1(13Z)) => 1-MLCL(0:0/16:0/16:0/16:0); enzyme: Cld1p (N1P9W4)
6. 2-MLCL(16:0/16:0/16:0/0:0) => CL(14:1(11Z)/16:1(9Z)/20:1(11Z)/20:1(13Z)); enzyme: Taz1p (N1NWI7)

Pathway: Cardiolipin Biosynthesis CL(14:1(11Z)/16:1(9Z)/20:1(11Z)/20:1(13Z)) (PW010226)